Model Exported from COBRA Toolbox (hongzhonglu/yeast_GEM_multi_omics_analysis): Dipeptidases
Organism: Saccharomyces cerevisiae S288C
10 reactions and 2 genes.

1. Methionine aminopeptidase 2 (MAP 2) (MetAP 2) (EC 3.4.11.18) (Peptidase M) (r_4156)
   H2O + Met-Ala ⇌ L-methionine + L-alanine  (cytoplasm)
   Genes: MAP2 or MAP1
   Note: added after new annotation (PR #142)

2. dipeptidase (r_4362)
   H2O + Gly-Met → L-methionine + L-glycine  (cytoplasm)

3. dipeptidase (r_4386)
   H2O + Ala-Asp → L-aspartate + L-alanine  (cytoplasm)

4. L-alanyl-gamma-L-glutamate peptidase (r_4409)
   H2O + Ala-Glu → L-glutamate + L-alanine  (cytoplasm)

5. cytosol nonspecific dipeptidase (r_4414)
   H2O + Ala-Gln → L-glutamine + L-alanine  (cytoplasm)

6. Cytosol non-specific dipeptidase (r_4415)
   H2O + Ala-His → L-histidine + L-alanine  (cytoplasm)

7. Cytosol non-specific dipeptidase (r_4416)
   H2O + Ala-Thr → L-alanine + L-threonine  (cytoplasm)

8. Cytosol non-specific dipeptidase (r_4417)
   H2O + Gly-Asn → L-asparagine + L-glycine  (cytoplasm)

9. Cytosol non-specific dipeptidase (r_4418)
   H2O + Gly-Gln → L-glutamine + L-glycine  (cytoplasm)

10. cytosol nonspecific dipeptidase (r_4439)
   H2O + Gly-Glu → L-glutamate + L-glycine  (cytoplasm)